Phenylalanine, tyrosine and tryptophan biosynthesis in Gardnerella vaginalis
Subsystem of 2702.469 (emmamglass/bacterialvaginosis_interactions), a genome-scale metabolic model of Gardnerella vaginalis. It holds 15 reactions and 15 genes.
The model file names no subsystems; reactions are grouped by the subsystem or pathway that their identifiers have in BiGG, VMH, KEGG or MetaCyc, so a group may be only a fragment of its pathway.
Identifiers like vow:A9237_17550 are KEGG genes, often of other species, which seem to stand in for this genome's matching genes.

- Pretyrosine + H+ => CO2 + L-Phenylalanine + H2O in the cytosol. L-Arogenate hydro-lyase (decarboxylating) (EC 4.2.1.51, 4.2.1.91), encoded by vow:A9237_17550 or gvh:HMPREF9231_0415 or exm:U719_06275 or vbr:A6E01_16510 or bbay:A4V04_08065.
- D-Erythrose4-phosphate + H2O + Phosphoenolpyruvate => DAHP + Phosphate in the cytosol. Dahpsyn-Rxn.N (EC 2.5.1.54, 4.1.2.15), encoded by gvg:HMPREF0421_20347.
- DAHP => Phosphate + 5-Dehydroquinate in the cytosol. 3-Dehydroquinate-Synthase-Rxn.D (EC 4.2.3.4), encoded by gvg:HMPREF0421_21086.
- 5-Dehydroquinate <=> 3-Dehydroshikimate + H2O in the cytosol. 3-DEHYDROQUINATE-DEHYDRATASE-RXN (EC 4.2.1.10), encoded by gvh:HMPREF9231_0451.
- NADP + Shikimate <=> NADPH + H+ + 3-Dehydroshikimate in the cytosol. Shikimate 5-Dehydrogenase (EC 1.1.1.25, 1.1.1.282), encoded by ptp:RCA23_c30470 or gvg:HMPREF0421_20764.
- Shikimate + ATP <=> ADP + H+ + 3-phosphoshikimate in the cytosol. ATP:shikimate 3-phosphotransferase (EC 2.7.1.71), encoded by gvg:HMPREF0421_21086.
- Phosphoenolpyruvate + 3-phosphoshikimate => 5-O--1-Carboxyvinyl-3-phosphoshikimate + Phosphate in the cytosol. 3-Phosphoshikimate 1-Carboxyvinyltransferase (EC 2.5.1.19), encoded by gvg:HMPREF0421_20573.
- 5-O--1-Carboxyvinyl-3-phosphoshikimate => Phosphate + Chorismate in the cytosol. Chorismate Synthase (EC 4.2.3.5), encoded by gvh:HMPREF9231_0449.
- Chorismate => Prephenate in the cytosol. Chorismate Mutase (EC 5.4.99.5), encoded by gvh:HMPREF9231_1339 or gvh:HMPREF9231_0415.
- H+ + Prephenate => Phenylpyruvate + H2O + CO2 in the cytosol. Prephenate Dehydratase (EC 4.2.1.51, 4.2.1.91), encoded by vow:A9237_17550 or gvh:HMPREF9231_0415 or exm:U719_06275 or vbr:A6E01_16510 or bbay:A4V04_08065.
- NAD + Prephenate => p-hydroxyphenylpyruvate + NADH + CO2 in the cytosol. Prephenate Dehydrogenase (EC 1.3.1.12), encoded by gvg:HMPREF0421_21121.
- NH3 + Chorismate => H2O + Pyruvate + H+ + Anthranilate in the cytosol. Chorismate Pyruvate-Lyase (Amino-Accepting; Anthranilate-Forming) (EC 4.1.3.27), no gene assigned.
- Anthranilate + PRPP => N-5-phosphoribosyl-anthranilate + PPi + H+ in the cytosol. ANPRT (EC 2.4.2.18), encoded by daa:AKL17_1428.
- N-5-phosphoribosyl-anthranilate <=> 1-(2-carboxyphenylamino)-1-deoxyribulose 5-phosphate in the cytosol. N-(5-Phospho-beta-D-ribosyl)anthranilate ketol-isomerase (EC 5.3.1.24), no gene assigned.
- 1-(2-carboxyphenylamino)-1-deoxyribulose 5-phosphate + H+ => Indoleglycerol phosphate + H2O + CO2 in the cytosol. 1-(2-Carboxyphenylamino)-1-Deoxy-D-Ribulose-5-Phosphate Carboxy-Lyase(Cyclizing) (EC 4.1.1.48), no gene assigned.

Genes: gvg:HMPREF0421_20573, gvh:HMPREF9231_1339, gvh:HMPREF9231_0415, vow:A9237_17550, exm:U719_06275, vbr:A6E01_16510, bbay:A4V04_08065, gvg:HMPREF0421_21121, daa:AKL17_1428, gvg:HMPREF0421_20347, gvh:HMPREF9231_0451, gvg:HMPREF0421_21086, ptp:RCA23_c30470, gvg:HMPREF0421_20764, gvh:HMPREF9231_0449